MetaCyc:heme b biosynthesis I (aerobic) in Arabidopsis thaliana
Subsystem of Model Exported from COBRA Toolbox (emilpaulitz/PCM), a genome-scale metabolic model of Arabidopsis thaliana. It holds 4 reactions and 6 genes.

reaction | equation | compartment | EC | gene rule | PMID
R03222: protoporphyrinogen-IX:oxygen oxidoreductase | 3 O2, oxygen + Protoporphyrinogen_IX → 3 Hydrogen peroxide + Protoporphyrin | chloroplast | 1.3.3.4 | - | -
R00310: protoheme ferro-lyase (protoporphyrin-forming) | Protoporphyrin + Fe2+ ⇌ 2 H+, proton + Heme | chloroplast | 4.98.1.1 | FC1 or FC2 | -
UPPD_h: uroporphyrinogen III decarboxylase d0 | 4 H+, proton + Uroporphyrinogen_III → 4 CO2, carbon dioxide + Coproporphyrinogen_III | chloroplast | 4.1.1.37 | LOC112285733 or LOC112290427 | -
CPPGO_h: coproporphyrinogen III oxidase d0 | O2, oxygen + 2 H+, proton + Coproporphyrinogen_III → 2 H2O, water + 2 CO2, carbon dioxide + Protoporphyrinogen_IX | chloroplast | 1.3.3.3 | LOC112273886 or LOC112275085 | -

Genes: LOC112285733, LOC112290427, LOC112273886, LOC112275085, FC1, FC2